maintenance in Arabidopsis thaliana
Subsystem of ArabidopsisCoreModel (ankueken/network_reduction_by_balanced_complexes), a genome-scale metabolic model of Arabidopsis thaliana. It holds 3 reactions.

1. Maintenance (NGAM_c)
   ATP + H2O, water → ADP + H+, proton + Orthophosphate  (cytosol)
   Genes: unknown gene

2. Maintenance (NGAM_h)
   H2O, water + ATP → H+, proton + ADP + Orthophosphate  (chloroplast)
   Genes: unknown gene

3. Maintenance (NGAM_m)
   H2O, water + ATP → H+, proton + ADP + Orthophosphate  (mitochondria)
   Genes: unknown gene